One subsystem of iCY1106_github_orig (zoey-rw/soil_microbe_GEMs), a genome-scale metabolic model of an organism or community that the file does not name: 5 reactions and 5 genes.

1. pyridoxine kinase, EC 2.7.1.35
   adenosine 5'-triphosphate + pyridoxal → adenosine 5'-diphosphate + pyridoxal 5'-phosphate  (cytoplasm)
   Genes: MA-189-123

2. pyridoxine 4-dehydrogenase, EC 1.1.1.65
   H+ + NADPH + pyridoxal → nicotinamide adenine dinucleotide phosphate + pyridoxine  (cytoplasm)

3. no ec
   L-alanine + 2-oxobutanoate + glycolaldehyde → pyridoxine  (cytoplasm)

4. Pyridoxine synthesise/glutamine amidotransferase, EC 4.-.-.-, 2.6.-.-
   d-glyceraldehyde 3-phosphate + d-ribulose 5-phosphate + l-glutamine → 3 water + orthophosphate + l-glutamate + pyridoxal 5'-phosphate  (cytoplasm)
   Genes: (MA-120-112) or (MA-213-168) or (MA-334-405)

5. Pyridoxine synthesise, EC 4.-.-.-
   d-glyceraldehyde 3-phosphate + l-glutamine + d-ribulose 5-phosphate → orthophosphate + 3 water + l-glutamate + pyridoxal 5'-phosphate  (mitochondrion)
   Genes: MA-182-63

Genes: MA-189-123, MA-120-112, MA-213-168, MA-334-405, MA-182-63

Subsystem: Metabolism of Cofactors and Vitamins:Vitamin B6 metabolism